AGORA2 Bacillus wiedmannii BAG6X1 1: Fatty acid synthesis (part 2 of 2)
Organism: Bacillus wiedmannii BAG6X1 1
127 reactions and 25 genes.

66. 10-methyl-3-oxo-undecanoyl-ACPNADP+ oxidoreductase, EC 1.1.1.100
   10-methyl-3-oxo-undecanoyl-ACP + H+ + NADPH <=> 10-methyl-3-hydroxy-undecanoyl-ACP + NADP+  (cytosol)
   Genes: Bacillus_wiedmannii_BAG6X1_1__.RAST.CDS.1815 or Bacillus_wiedmannii_BAG6X1_1__.RAST.CDS.4338 or Bacillus_wiedmannii_BAG6X1_1__.RAST.CDS.1407 or Bacillus_wiedmannii_BAG6X1_1__.RAST.CDS.3721 or Bacillus_wiedmannii_BAG6X1_1__.RAST.CDS.3231 or Bacillus_wiedmannii_BAG6X1_1__.RAST.CDS.3549

67. 3-hydroxyacyl-CoA dehydratase (3-hydroxyisobutyryl-CoA), EC 4.2.1.17
   2-Methylprop-2-enoyl-CoA + H2O => (S)-3-Hydroxyisobutyryl-CoA  (cytosol)
   Genes: Bacillus_wiedmannii_BAG6X1_1__.RAST.CDS.4234

68. 3-hydroxyacyl-CoA ((R)-3-hydroxybutanoyl-CoA), EC 4.2.1.55
   (R)-3-hydroxybutanoyl-CoA(4-) <=> crotonoyl-CoA(4-) + H2O  (cytosol)
   Genes: Bacillus_wiedmannii_BAG6X1_1__.RAST.CDS.341 or Bacillus_wiedmannii_BAG6X1_1__.RAST.CDS.784

69. 3-hydroxyacyl-CoA dehydratase (3-hydroxybutanoyl-CoA), EC 4.2.1.17
   (S)-3-hydroxybutanoyl-CoA(4-) <=> crotonoyl-CoA(4-) + H2O  (cytosol)
   Genes: Bacillus_wiedmannii_BAG6X1_1__.RAST.CDS.4234

70. 2-Methylprop-2-enoyl-CoA (2-Methylbut-2-enoyl-CoA), EC 4.2.1.17
   2-methylcrotonoyl-CoA(4-) + H2O <=> (2S,3S)-3-hydroxy-2-methylbutanoyl-CoA(4-)  (cytosol)
   Genes: Bacillus_wiedmannii_BAG6X1_1__.RAST.CDS.4234 or Bacillus_wiedmannii_BAG6X1_1__.RAST.CDS.4748

71. 3-hydroxyacyl-CoA dehydrogenase (2-Methylacetoacetyl-CoA), EC 1.1.1.35
   (2S,3S)-3-hydroxy-2-methylbutanoyl-CoA(4-) + NAD+ <=> 2-methylacetoacetyl-CoA(4-) + H+ + NADH  (cytosol)
   Genes: Bacillus_wiedmannii_BAG6X1_1__.RAST.CDS.4748 and Bacillus_wiedmannii_BAG6X1_1__.RAST.CDS.4748

72. Fatty-Acid- Coenzyme A Ligase (Tetradecanoate), EC 6.2.1.3
   ATP + CoA + tetradecanoate (n-C14:0) => AMP + Diphosphate + Tetradecanoyl-CoA (n-C14:0CoA)  (cytosol)
   Genes: Bacillus_wiedmannii_BAG6X1_1__.RAST.CDS.2249 or Bacillus_wiedmannii_BAG6X1_1__.RAST.CDS.576 or Bacillus_wiedmannii_BAG6X1_1__.RAST.CDS.3025 or Bacillus_wiedmannii_BAG6X1_1__.RAST.CDS.2499 or Bacillus_wiedmannii_BAG6X1_1__.RAST.CDS.329 or Bacillus_wiedmannii_BAG6X1_1__.RAST.CDS.3303 or Bacillus_wiedmannii_BAG6X1_1__.RAST.CDS.1375 or Bacillus_wiedmannii_BAG6X1_1__.RAST.CDS.4236 or Bacillus_wiedmannii_BAG6X1_1__.RAST.CDS.5027

73. C160 Fatty Acid Activation, EC 6.2.1.3
   ATP + CoA + Hexadecanoate (n-C16:0) => AMP + Palmitoyl-CoA (n-C16:0CoA) + Diphosphate  (cytosol)
   Genes: (Bacillus_wiedmannii_BAG6X1_1__.RAST.CDS.4236 or Bacillus_wiedmannii_BAG6X1_1__.RAST.CDS.5027 or Bacillus_wiedmannii_BAG6X1_1__.RAST.CDS.3303 or Bacillus_wiedmannii_BAG6X1_1__.RAST.CDS.1375 or Bacillus_wiedmannii_BAG6X1_1__.RAST.CDS.2499 or Bacillus_wiedmannii_BAG6X1_1__.RAST.CDS.329 or Bacillus_wiedmannii_BAG6X1_1__.RAST.CDS.3025 or Bacillus_wiedmannii_BAG6X1_1__.RAST.CDS.2249 or Bacillus_wiedmannii_BAG6X1_1__.RAST.CDS.576) or Bacillus_wiedmannii_BAG6X1_1__.RAST.CDS.2049

74. Fatty-Acid- Coenzyme A Ligase (Hexadecenoate)
   ATP + CoA + Hexadecenoate (n-C16:1) <=> AMP + Hexadecenoyl-CoA (n-C16:1CoA) + Diphosphate  (cytosol)
   Genes: Bacillus_wiedmannii_BAG6X1_1__.RAST.CDS.576 or Bacillus_wiedmannii_BAG6X1_1__.RAST.CDS.2249 or Bacillus_wiedmannii_BAG6X1_1__.RAST.CDS.3025 or Bacillus_wiedmannii_BAG6X1_1__.RAST.CDS.2499 or Bacillus_wiedmannii_BAG6X1_1__.RAST.CDS.329 or Bacillus_wiedmannii_BAG6X1_1__.RAST.CDS.3303 or Bacillus_wiedmannii_BAG6X1_1__.RAST.CDS.1375 or Bacillus_wiedmannii_BAG6X1_1__.RAST.CDS.4236 or Bacillus_wiedmannii_BAG6X1_1__.RAST.CDS.5027

75. C180 Fatty Acid Activation, EC 6.2.1.3
   ATP + CoA + octadecanoate (n-C18:0) => AMP + Diphosphate + Stearoyl-CoA (n-C18:0CoA)  (cytosol)
   Genes: Bacillus_wiedmannii_BAG6X1_1__.RAST.CDS.2499 or Bacillus_wiedmannii_BAG6X1_1__.RAST.CDS.329 or Bacillus_wiedmannii_BAG6X1_1__.RAST.CDS.3025 or Bacillus_wiedmannii_BAG6X1_1__.RAST.CDS.2249 or Bacillus_wiedmannii_BAG6X1_1__.RAST.CDS.576 or Bacillus_wiedmannii_BAG6X1_1__.RAST.CDS.5027 or Bacillus_wiedmannii_BAG6X1_1__.RAST.CDS.4236 or Bacillus_wiedmannii_BAG6X1_1__.RAST.CDS.3303 or Bacillus_wiedmannii_BAG6X1_1__.RAST.CDS.1375

76. C181 Fatty Acid Activation, EC 6.2.1.3
   ATP + CoA + octadecenoate (n-C18:1) => AMP + Octadecenoyl-CoA (n-C18:1CoA) + Diphosphate  (cytosol)
   Genes: Bacillus_wiedmannii_BAG6X1_1__.RAST.CDS.329 or Bacillus_wiedmannii_BAG6X1_1__.RAST.CDS.2499 or Bacillus_wiedmannii_BAG6X1_1__.RAST.CDS.576 or Bacillus_wiedmannii_BAG6X1_1__.RAST.CDS.2249 or Bacillus_wiedmannii_BAG6X1_1__.RAST.CDS.3025 or Bacillus_wiedmannii_BAG6X1_1__.RAST.CDS.5027 or Bacillus_wiedmannii_BAG6X1_1__.RAST.CDS.4236 or Bacillus_wiedmannii_BAG6X1_1__.RAST.CDS.1375 or Bacillus_wiedmannii_BAG6X1_1__.RAST.CDS.3303

77. fatty-acid--CoA ligase (ANTEISO15), EC 6.2.1.3
   ATP + CoA + Fatty acid (Anteiso-C15:0) <=> fa4coa,Anteiso-C15:0 CoA Anteisopentadecanoyl-CoA + AMP + Diphosphate  (cytosol)
   Genes: Bacillus_wiedmannii_BAG6X1_1__.RAST.CDS.5027 or Bacillus_wiedmannii_BAG6X1_1__.RAST.CDS.4236 or Bacillus_wiedmannii_BAG6X1_1__.RAST.CDS.1375 or Bacillus_wiedmannii_BAG6X1_1__.RAST.CDS.3303 or Bacillus_wiedmannii_BAG6X1_1__.RAST.CDS.329 or Bacillus_wiedmannii_BAG6X1_1__.RAST.CDS.2499 or Bacillus_wiedmannii_BAG6X1_1__.RAST.CDS.576 or Bacillus_wiedmannii_BAG6X1_1__.RAST.CDS.2249 or Bacillus_wiedmannii_BAG6X1_1__.RAST.CDS.3025

78. fatty-acid--CoA ligase (ANTEISO17), EC 6.2.1.3
   ATP + CoA + Fatty acid (Anteiso-C17:0) <=> fa12coa,Anteiso-C17:0 CoA Anteisoheptadecanoyl-CoA + AMP + Diphosphate  (cytosol)
   Genes: Bacillus_wiedmannii_BAG6X1_1__.RAST.CDS.5027 or Bacillus_wiedmannii_BAG6X1_1__.RAST.CDS.4236 or Bacillus_wiedmannii_BAG6X1_1__.RAST.CDS.3303 or Bacillus_wiedmannii_BAG6X1_1__.RAST.CDS.1375 or Bacillus_wiedmannii_BAG6X1_1__.RAST.CDS.2499 or Bacillus_wiedmannii_BAG6X1_1__.RAST.CDS.329 or Bacillus_wiedmannii_BAG6X1_1__.RAST.CDS.2249 or Bacillus_wiedmannii_BAG6X1_1__.RAST.CDS.576 or Bacillus_wiedmannii_BAG6X1_1__.RAST.CDS.3025

79. fatty-acid--CoA ligase (ISO14), EC 6.2.1.3
   ATP + CoA + Fatty acid (Iso-C14:0) <=> AMP + fa1coa,Iso-C14:0 CoA Isotetradecanoyl-CoA + Diphosphate  (cytosol)
   Genes: Bacillus_wiedmannii_BAG6X1_1__.RAST.CDS.1375 or Bacillus_wiedmannii_BAG6X1_1__.RAST.CDS.3303 or Bacillus_wiedmannii_BAG6X1_1__.RAST.CDS.4236 or Bacillus_wiedmannii_BAG6X1_1__.RAST.CDS.5027 or Bacillus_wiedmannii_BAG6X1_1__.RAST.CDS.2249 or Bacillus_wiedmannii_BAG6X1_1__.RAST.CDS.576 or Bacillus_wiedmannii_BAG6X1_1__.RAST.CDS.3025 or Bacillus_wiedmannii_BAG6X1_1__.RAST.CDS.329 or Bacillus_wiedmannii_BAG6X1_1__.RAST.CDS.2499

80. fatty-acid--CoA ligase (ISO15), EC 6.2.1.3
   ATP + CoA + Fatty acid (Iso-C15:0) <=> AMP + fa3coa,Iso-C15:0 CoA Isopentadecanoyl-CoA + Diphosphate  (cytosol)
   Genes: Bacillus_wiedmannii_BAG6X1_1__.RAST.CDS.1375 or Bacillus_wiedmannii_BAG6X1_1__.RAST.CDS.3303 or Bacillus_wiedmannii_BAG6X1_1__.RAST.CDS.4236 or Bacillus_wiedmannii_BAG6X1_1__.RAST.CDS.5027 or Bacillus_wiedmannii_BAG6X1_1__.RAST.CDS.3025 or Bacillus_wiedmannii_BAG6X1_1__.RAST.CDS.2249 or Bacillus_wiedmannii_BAG6X1_1__.RAST.CDS.576 or Bacillus_wiedmannii_BAG6X1_1__.RAST.CDS.329 or Bacillus_wiedmannii_BAG6X1_1__.RAST.CDS.2499

81. fatty-acid--CoA ligase (ISO16), EC 6.2.1.3
   ATP + CoA + Fatty acid (iso-C16:0) <=> AMP + fa6coa,Iso-C16:0 CoA Isohexadecanoyl-CoA + Diphosphate  (cytosol)
   Genes: Bacillus_wiedmannii_BAG6X1_1__.RAST.CDS.1375 or Bacillus_wiedmannii_BAG6X1_1__.RAST.CDS.3303 or Bacillus_wiedmannii_BAG6X1_1__.RAST.CDS.4236 or Bacillus_wiedmannii_BAG6X1_1__.RAST.CDS.5027 or Bacillus_wiedmannii_BAG6X1_1__.RAST.CDS.576 or Bacillus_wiedmannii_BAG6X1_1__.RAST.CDS.2249 or Bacillus_wiedmannii_BAG6X1_1__.RAST.CDS.3025 or Bacillus_wiedmannii_BAG6X1_1__.RAST.CDS.329 or Bacillus_wiedmannii_BAG6X1_1__.RAST.CDS.2499

82. fatty-acid--CoA ligase (ISO17), EC 6.2.1.3
   ATP + CoA + Fatty acid (Iso-C17:0) <=> AMP + fa11coa, Iso-C17:0 CoA Isoheptadecanoyl-CoA + Diphosphate  (cytosol)
   Genes: Bacillus_wiedmannii_BAG6X1_1__.RAST.CDS.3303 or Bacillus_wiedmannii_BAG6X1_1__.RAST.CDS.1375 or Bacillus_wiedmannii_BAG6X1_1__.RAST.CDS.4236 or Bacillus_wiedmannii_BAG6X1_1__.RAST.CDS.5027 or Bacillus_wiedmannii_BAG6X1_1__.RAST.CDS.2249 or Bacillus_wiedmannii_BAG6X1_1__.RAST.CDS.576 or Bacillus_wiedmannii_BAG6X1_1__.RAST.CDS.3025 or Bacillus_wiedmannii_BAG6X1_1__.RAST.CDS.2499 or Bacillus_wiedmannii_BAG6X1_1__.RAST.CDS.329

83. 3-hydroxyacyl-CoA dehydrogenase (acetoacetyl-CoA), EC 1.1.1.35
   Acetoacetyl-CoA + H+ + NADH <=> (S)-3-hydroxybutanoyl-CoA(4-) + NAD+  (cytosol)
   Genes: Bacillus_wiedmannii_BAG6X1_1__.RAST.CDS.4748 and Bacillus_wiedmannii_BAG6X1_1__.RAST.CDS.4748

84. 3-hydroxyacyl-CoA dehydrogenase (3-oxohexanoyl-CoA), EC 1.1.1.35
   3-Oxohexanoyl-CoA + H+ + NADH <=> (S)-3-Hydroxyhexanoyl-CoA + NAD+  (cytosol)
   Genes: Bacillus_wiedmannii_BAG6X1_1__.RAST.CDS.4748 and Bacillus_wiedmannii_BAG6X1_1__.RAST.CDS.4748

85. 3-hydroxyacyl-CoA dehydrogenase (3-oxooctanoyl-CoA), EC 1.1.1.35
   3-Oxooctanoyl-CoA + H+ + NADH <=> (S)-3-Hydroxyoctanoyl-CoA + NAD+  (cytosol)
   Genes: Bacillus_wiedmannii_BAG6X1_1__.RAST.CDS.4748 and Bacillus_wiedmannii_BAG6X1_1__.RAST.CDS.4748

86. 3-hydroxyacyl-CoA dehydratase (3-hydroxyoctanoyl-CoA), EC 4.2.1.17
   (S)-3-Hydroxyoctanoyl-CoA <=> H2O + trans-Oct-2-enoyl-CoA  (cytosol)
   Genes: Bacillus_wiedmannii_BAG6X1_1__.RAST.CDS.4234

87. 3-hydroxyacyl-CoA dehydrogenase (3-oxodecanoyl-CoA), EC 1.1.1.35
   3-Oxodecanoyl-CoA + H+ + NADH <=> (S)-3-Hydroxydecanoyl-CoA + NAD+  (cytosol)
   Genes: Bacillus_wiedmannii_BAG6X1_1__.RAST.CDS.4748 and Bacillus_wiedmannii_BAG6X1_1__.RAST.CDS.4748

88. 3-hydroxyacyl-CoA dehydratase (3-hydroxydecanoyl-CoA), EC 4.2.1.17
   (S)-3-Hydroxydecanoyl-CoA <=> trans-Dec-2-enoyl-CoA + H2O  (cytosol)
   Genes: Bacillus_wiedmannii_BAG6X1_1__.RAST.CDS.4234

89. 3-hydroxyacyl-CoA dehydrogenase (3-oxododecanoyl-CoA), EC 1.1.1.35
   3-Oxododecanoyl-CoA + H+ + NADH <=> (S)-3-Hydroxydodecanoyl-CoA + NAD+  (cytosol)
   Genes: Bacillus_wiedmannii_BAG6X1_1__.RAST.CDS.4748 and Bacillus_wiedmannii_BAG6X1_1__.RAST.CDS.4748

90. 3-hydroxyacyl-CoA dehydratase (3-hydroxydodecanoyl-CoA), EC 4.2.1.17
   (S)-3-Hydroxydodecanoyl-CoA <=> trans-Dodec-2-enoyl-CoA + H2O  (cytosol)
   Genes: Bacillus_wiedmannii_BAG6X1_1__.RAST.CDS.4234

91. 3-hydroxyacyl-CoA dehydrogenase (3-oxotetradecanoyl-CoA), EC 1.1.1.35
   3-Oxotetradecanoyl-CoA + H+ + NADH <=> (S)-3-Hydroxytetradecanoyl-CoA + NAD+  (cytosol)
   Genes: Bacillus_wiedmannii_BAG6X1_1__.RAST.CDS.4748 and Bacillus_wiedmannii_BAG6X1_1__.RAST.CDS.4748

92. 3-hydroxyacyl-CoA dehydratase (3-hydroxytetradecanoyl-CoA), EC 4.2.1.17
   (S)-3-Hydroxytetradecanoyl-CoA <=> H2O + trans-Tetradec-2-enoyl-CoA  (cytosol)
   Genes: Bacillus_wiedmannii_BAG6X1_1__.RAST.CDS.4234

93. 3-hydroxyacyl-CoA dehydrogenase (3-oxohexadecanoyl-CoA), EC 1.1.1.35
   3-oxopalmitoyl-CoA(4-) + H+ + NADH <=> (S)-3-Hydroxyhexadecanoyl-CoA + NAD+  (cytosol)
   Genes: Bacillus_wiedmannii_BAG6X1_1__.RAST.CDS.4748 and Bacillus_wiedmannii_BAG6X1_1__.RAST.CDS.4748

94. 3-hydroxyacyl-CoA dehydratase (3-hydroxyhexadecanoyl-CoA), EC 4.2.1.17
   (S)-3-Hydroxyhexadecanoyl-CoA <=> H2O + trans-Hexadec-2-enoyl-CoA  (cytosol)
   Genes: Bacillus_wiedmannii_BAG6X1_1__.RAST.CDS.4234

95. 3-hydroxyadipyl-CoA dehydrogenase (NADH), EC 1.1.1.35
   (3S)-3-Hydroxyadipyl-CoA + NAD+ => H+ + NADH + 3-Oxoadipyl-CoA  (cytosol)
   Genes: Bacillus_wiedmannii_BAG6X1_1__.RAST.CDS.4748 and Bacillus_wiedmannii_BAG6X1_1__.RAST.CDS.4748

96. beta-ketoacyl-ACP synthase, EC 2.3.1.41
   Acetyl-ACP + H+ + Malonyl-[acyl-carrier protein] => acyl carrier protein + Acetoacetyl-ACP + CO2  (cytosol)
   Genes: (Bacillus_wiedmannii_BAG6X1_1__.RAST.CDS.658 or Bacillus_wiedmannii_BAG6X1_1__.RAST.CDS.1377 or Bacillus_wiedmannii_BAG6X1_1__.RAST.CDS.1241) and Bacillus_wiedmannii_BAG6X1_1__.RAST.CDS.659

97. 3-oxoacyl-[acyl-carrier-protein] reductase (n-C4:0), EC 1.1.1.100
   Acetoacetyl-ACP + H+ + NADPH <=> (3R)-3-Hydroxyacyl-[acyl-carrier protein] + NADP+  (cytosol)
   Genes: Bacillus_wiedmannii_BAG6X1_1__.RAST.CDS.3721 or Bacillus_wiedmannii_BAG6X1_1__.RAST.CDS.3231 or Bacillus_wiedmannii_BAG6X1_1__.RAST.CDS.3549 or Bacillus_wiedmannii_BAG6X1_1__.RAST.CDS.4338 or Bacillus_wiedmannii_BAG6X1_1__.RAST.CDS.1407 or Bacillus_wiedmannii_BAG6X1_1__.RAST.CDS.1815

98. 3-hydroxyacyl-[acyl-carrier-protein] dehydratase (n-C4:0), EC 4.2.1.59
   (3R)-3-Hydroxyacyl-[acyl-carrier protein] => But-2-enoyl-[acyl-carrier protein] + H2O  (cytosol)

99. enoyl-[acyl-carrier-protein] reductase (NADH) (n-C4:0), EC 1.3.1.9
   But-2-enoyl-[acyl-carrier protein] + H+ + NADH => Butyryl-ACP (n-C4:0ACP) + NAD+  (cytosol)
   Genes: Bacillus_wiedmannii_BAG6X1_1__.RAST.CDS.703

100. 3-oxoacyl-[acyl-carrier-protein] synthase (n-C6:0), EC 2.3.1.41
   Butyryl-ACP (n-C4:0ACP) + H+ + Malonyl-[acyl-carrier protein] => 3-Oxohexanoyl-[acyl-carrier protein] + acyl carrier protein + CO2  (cytosol)
   Genes: Bacillus_wiedmannii_BAG6X1_1__.RAST.CDS.659 and (Bacillus_wiedmannii_BAG6X1_1__.RAST.CDS.1241 or Bacillus_wiedmannii_BAG6X1_1__.RAST.CDS.1377 or Bacillus_wiedmannii_BAG6X1_1__.RAST.CDS.658)

101. 3-oxoacyl-[acyl-carrier-protein] reductase (n-C6:0), EC 1.1.1.100
   3-Oxohexanoyl-[acyl-carrier protein] + H+ + NADPH <=> (R)-3-Hydroxyhexanoyl-[acyl-carrier protein] + NADP+  (cytosol)
   Genes: Bacillus_wiedmannii_BAG6X1_1__.RAST.CDS.4338 or Bacillus_wiedmannii_BAG6X1_1__.RAST.CDS.1407 or Bacillus_wiedmannii_BAG6X1_1__.RAST.CDS.1815 or Bacillus_wiedmannii_BAG6X1_1__.RAST.CDS.3549 or Bacillus_wiedmannii_BAG6X1_1__.RAST.CDS.3721 or Bacillus_wiedmannii_BAG6X1_1__.RAST.CDS.3231

102. 3-hydroxyacyl-[acyl-carrier-protein] dehydratase (n-C6:0), EC 4.2.1.59
   (R)-3-Hydroxyhexanoyl-[acyl-carrier protein] => H2O + trans-Hex-2-enoyl-[acyl-carrier protein]  (cytosol)

103. enoyl-[acyl-carrier-protein] reductase (NADH) (n-C6:0), EC 1.3.1.9
   H+ + NADH + trans-Hex-2-enoyl-[acyl-carrier protein] => Hexanoyl-ACP (n-C6:0ACP) + NAD+  (cytosol)
   Genes: Bacillus_wiedmannii_BAG6X1_1__.RAST.CDS.703

104. 3-oxoacyl-[acyl-carrier-protein] synthase (n-C8:0), EC 2.3.1.41
   H+ + Hexanoyl-ACP (n-C6:0ACP) + Malonyl-[acyl-carrier protein] => 3-Oxooctanoyl-[acyl-carrier protein] + acyl carrier protein + CO2  (cytosol)
   Genes: (Bacillus_wiedmannii_BAG6X1_1__.RAST.CDS.658 or Bacillus_wiedmannii_BAG6X1_1__.RAST.CDS.1377 or Bacillus_wiedmannii_BAG6X1_1__.RAST.CDS.1241) and Bacillus_wiedmannii_BAG6X1_1__.RAST.CDS.659

105. 3-oxoacyl-[acyl-carrier-protein] reductase (n-C8:0), EC 1.1.1.100
   3-Oxooctanoyl-[acyl-carrier protein] + H+ + NADPH <=> (R)-3-Hydroxyoctanoyl-[acyl-carrier protein] + NADP+  (cytosol)
   Genes: Bacillus_wiedmannii_BAG6X1_1__.RAST.CDS.3549 or Bacillus_wiedmannii_BAG6X1_1__.RAST.CDS.3721 or Bacillus_wiedmannii_BAG6X1_1__.RAST.CDS.3231 or Bacillus_wiedmannii_BAG6X1_1__.RAST.CDS.4338 or Bacillus_wiedmannii_BAG6X1_1__.RAST.CDS.1407 or Bacillus_wiedmannii_BAG6X1_1__.RAST.CDS.1815

106. 3-hydroxyacyl-[acyl-carrier-protein] dehydratase (n-C8:0), EC 4.2.1.59
   (R)-3-Hydroxyoctanoyl-[acyl-carrier protein] => H2O + trans-Oct-2-enoyl-[acyl-carrier protein]  (cytosol)

107. enoyl-[acyl-carrier-protein] reductase (NADH) (n-C8:0), EC 1.3.1.9
   H+ + NADH + trans-Oct-2-enoyl-[acyl-carrier protein] => NAD+ + Octanoyl-ACP (n-C8:0ACP)  (cytosol)
   Genes: Bacillus_wiedmannii_BAG6X1_1__.RAST.CDS.703

108. 3-oxoacyl-[acyl-carrier-protein] synthase (n-C10:0), EC 2.3.1.41
   H+ + Malonyl-[acyl-carrier protein] + Octanoyl-ACP (n-C8:0ACP) => 3-Oxodecanoyl-[acyl-carrier protein] + acyl carrier protein + CO2  (cytosol)
   Genes: Bacillus_wiedmannii_BAG6X1_1__.RAST.CDS.659 and (Bacillus_wiedmannii_BAG6X1_1__.RAST.CDS.658 or Bacillus_wiedmannii_BAG6X1_1__.RAST.CDS.1241 or Bacillus_wiedmannii_BAG6X1_1__.RAST.CDS.1377)

109. 3-oxoacyl-[acyl-carrier-protein] reductase (n-C10:0), EC 1.1.1.100
   3-Oxodecanoyl-[acyl-carrier protein] + H+ + NADPH <=> (R)-3-Hydroxydecanoyl-[acyl-carrier protein] + NADP+  (cytosol)
   Genes: Bacillus_wiedmannii_BAG6X1_1__.RAST.CDS.4338 or Bacillus_wiedmannii_BAG6X1_1__.RAST.CDS.1815 or Bacillus_wiedmannii_BAG6X1_1__.RAST.CDS.1407 or Bacillus_wiedmannii_BAG6X1_1__.RAST.CDS.3549 or Bacillus_wiedmannii_BAG6X1_1__.RAST.CDS.3231 or Bacillus_wiedmannii_BAG6X1_1__.RAST.CDS.3721

110. 3-hydroxyacyl-[acyl-carrier-protein] dehydratase (n-C10:0), EC 4.2.1.59
   (R)-3-Hydroxydecanoyl-[acyl-carrier protein] => H2O + trans-Dec-2-enoyl-[acyl-carrier protein]  (cytosol)

111. enoyl-[acyl-carrier-protein] reductase (NADH) (n-C10:0), EC 1.3.1.9
   H+ + NADH + trans-Dec-2-enoyl-[acyl-carrier protein] => Decanoyl-ACP (n-C10:0ACP) + NAD+  (cytosol)
   Genes: Bacillus_wiedmannii_BAG6X1_1__.RAST.CDS.703

112. 3-oxoacyl-[acyl-carrier-protein] synthase (n-C12:0), EC 2.3.1.41
   Decanoyl-ACP (n-C10:0ACP) + H+ + Malonyl-[acyl-carrier protein] => 3-Oxododecanoyl-[acyl-carrier protein] + acyl carrier protein + CO2  (cytosol)
   Genes: (Bacillus_wiedmannii_BAG6X1_1__.RAST.CDS.1241 or Bacillus_wiedmannii_BAG6X1_1__.RAST.CDS.1377 or Bacillus_wiedmannii_BAG6X1_1__.RAST.CDS.658) and Bacillus_wiedmannii_BAG6X1_1__.RAST.CDS.659

113. 3-oxoacyl-[acyl-carrier-protein] reductase (n-C12:0), EC 1.1.1.100
   3-Oxododecanoyl-[acyl-carrier protein] + H+ + NADPH <=> (R)-3-Hydroxydodecanoyl-[acyl-carrier protein] + NADP+  (cytosol)
   Genes: Bacillus_wiedmannii_BAG6X1_1__.RAST.CDS.3231 or Bacillus_wiedmannii_BAG6X1_1__.RAST.CDS.3721 or Bacillus_wiedmannii_BAG6X1_1__.RAST.CDS.3549 or Bacillus_wiedmannii_BAG6X1_1__.RAST.CDS.4338 or Bacillus_wiedmannii_BAG6X1_1__.RAST.CDS.1407 or Bacillus_wiedmannii_BAG6X1_1__.RAST.CDS.1815

114. 3-hydroxyacyl-[acyl-carrier-protein] dehydratase (n-C12:0), EC 4.2.1.59
   (R)-3-Hydroxydodecanoyl-[acyl-carrier protein] => H2O + trans-Dodec-2-enoyl-[acyl-carrier protein]  (cytosol)

115. enoyl-[acyl-carrier-protein] reductase (NADH) (n-C12:0), EC 1.3.1.9
   H+ + NADH + trans-Dodec-2-enoyl-[acyl-carrier protein] => Dodecanoyl-ACP (n-C12:0ACP) + NAD+  (cytosol)
   Genes: Bacillus_wiedmannii_BAG6X1_1__.RAST.CDS.703

116. 3-oxoacyl-[acyl-carrier-protein] synthase (n-C14:0), EC 2.3.1.41
   Dodecanoyl-ACP (n-C12:0ACP) + H+ + Malonyl-[acyl-carrier protein] => 3-Oxotetradecanoyl-[acyl-carrier protein] + acyl carrier protein + CO2  (cytosol)
   Genes: (Bacillus_wiedmannii_BAG6X1_1__.RAST.CDS.1241 or Bacillus_wiedmannii_BAG6X1_1__.RAST.CDS.1377 or Bacillus_wiedmannii_BAG6X1_1__.RAST.CDS.658) and Bacillus_wiedmannii_BAG6X1_1__.RAST.CDS.659

117. 3-oxoacyl-[acyl-carrier-protein] reductase (n-C14:0), EC 1.1.1.100
   3-Oxotetradecanoyl-[acyl-carrier protein] + H+ + NADPH <=> (R)-3-Hydroxytetradecanoyl-[acyl-carrier protein] + NADP+  (cytosol)
   Genes: Bacillus_wiedmannii_BAG6X1_1__.RAST.CDS.3549 or Bacillus_wiedmannii_BAG6X1_1__.RAST.CDS.3721 or Bacillus_wiedmannii_BAG6X1_1__.RAST.CDS.3231 or Bacillus_wiedmannii_BAG6X1_1__.RAST.CDS.4338 or Bacillus_wiedmannii_BAG6X1_1__.RAST.CDS.1815 or Bacillus_wiedmannii_BAG6X1_1__.RAST.CDS.1407

118. 3-hydroxyacyl-[acyl-carrier-protein] dehydratase (n-C14:0), EC 4.2.1.59
   (R)-3-Hydroxytetradecanoyl-[acyl-carrier protein] => H2O + trans-Tetradec-2-enoyl-[acyl-carrier protein]  (cytosol)

119. enoyl-[acyl-carrier-protein] reductase (NADH) (n-C14:0), EC 1.3.1.9
   H+ + NADH + trans-Tetradec-2-enoyl-[acyl-carrier protein] => Myristoyl-ACP (n-C14:0ACP) + NAD+  (cytosol)
   Genes: Bacillus_wiedmannii_BAG6X1_1__.RAST.CDS.703

120. 3-oxoacyl-[acyl-carrier-protein] synthase (n-C16:0), EC 2.3.1.41
   H+ + Malonyl-[acyl-carrier protein] + Myristoyl-ACP (n-C14:0ACP) => 3-Oxohexadecanoyl-[acyl-carrier protein] + acyl carrier protein + CO2  (cytosol)
   Genes: (Bacillus_wiedmannii_BAG6X1_1__.RAST.CDS.658 or Bacillus_wiedmannii_BAG6X1_1__.RAST.CDS.1241 or Bacillus_wiedmannii_BAG6X1_1__.RAST.CDS.1377) and Bacillus_wiedmannii_BAG6X1_1__.RAST.CDS.659

121. 3-oxoacyl-[acyl-carrier-protein] reductase (n-C16:0), EC 1.1.1.100
   3-Oxohexadecanoyl-[acyl-carrier protein] + H+ + NADPH <=> R-3-hydroxypalmitoyl-[acyl-carrier protein] + NADP+  (cytosol)
   Genes: Bacillus_wiedmannii_BAG6X1_1__.RAST.CDS.1815 or Bacillus_wiedmannii_BAG6X1_1__.RAST.CDS.4338 or Bacillus_wiedmannii_BAG6X1_1__.RAST.CDS.1407 or Bacillus_wiedmannii_BAG6X1_1__.RAST.CDS.3231 or Bacillus_wiedmannii_BAG6X1_1__.RAST.CDS.3721 or Bacillus_wiedmannii_BAG6X1_1__.RAST.CDS.3549

122. 3-hydroxyacyl-[acyl-carrier-protein] dehydratase (n-C16:0), EC 4.2.1.59
   R-3-hydroxypalmitoyl-[acyl-carrier protein] => H2O + trans-Hexadec-2-enoyl-[acyl-carrier protein]  (cytosol)

123. enoyl-[acyl-carrier-protein] reductase (NADH) (n-C16:0), EC 1.3.1.9
   H+ + NADH + trans-Hexadec-2-enoyl-[acyl-carrier protein] => NAD+ + Palmitoyl-ACP (n-C16:0ACP)  (cytosol)
   Genes: Bacillus_wiedmannii_BAG6X1_1__.RAST.CDS.703

124. 3-oxoacyl-[acyl-carrier-protein] synthase (n-C18:0), EC 2.3.1.41
   H+ + Malonyl-[acyl-carrier protein] + Palmitoyl-ACP (n-C16:0ACP) => 3-Oxooctadecanoyl-[acyl-carrier protein] + acyl carrier protein + CO2  (cytosol)
   Genes: Bacillus_wiedmannii_BAG6X1_1__.RAST.CDS.659 and (Bacillus_wiedmannii_BAG6X1_1__.RAST.CDS.1241 or Bacillus_wiedmannii_BAG6X1_1__.RAST.CDS.1377 or Bacillus_wiedmannii_BAG6X1_1__.RAST.CDS.658)

125. 3-oxoacyl-[acyl-carrier-protein] reductase (n-C18:0), EC 1.1.1.100
   3-Oxooctadecanoyl-[acyl-carrier protein] + H+ + NADPH <=> (R)-3-Hydroxyoctadecanoyl-[acyl-carrier protein] + NADP+  (cytosol)
   Genes: Bacillus_wiedmannii_BAG6X1_1__.RAST.CDS.1815 or Bacillus_wiedmannii_BAG6X1_1__.RAST.CDS.4338 or Bacillus_wiedmannii_BAG6X1_1__.RAST.CDS.1407 or Bacillus_wiedmannii_BAG6X1_1__.RAST.CDS.3549 or Bacillus_wiedmannii_BAG6X1_1__.RAST.CDS.3721 or Bacillus_wiedmannii_BAG6X1_1__.RAST.CDS.3231

126. 3-hydroxyacyl-[acyl-carrier-protein] dehydratase (n-C18:0), EC 4.2.1.59
   (R)-3-Hydroxyoctadecanoyl-[acyl-carrier protein] => H2O + trans-octadec-2-enoyl-[acyl-carrier protein]  (cytosol)

127. enoyl-[acyl-carrier-protein] reductase (NADH) (n-C18:0), EC 1.3.1.9
   H+ + NADH + trans-octadec-2-enoyl-[acyl-carrier protein] => NAD+ + Octadecanoyl-ACP (n-C18:0ACP)  (cytosol)
   Genes: Bacillus_wiedmannii_BAG6X1_1__.RAST.CDS.703